Terpenoid backbone biosynthesis in an organism or community that the file does not name
Subsystem of TBepi2754_SEED_model (celawson87/reverseEcology), a genome-scale metabolic model of an organism or community that the file does not name. It holds 8 reactions and 6 genes.
The model file names no subsystems; reactions are grouped by the subsystem or pathway that their identifiers have in BiGG, VMH, KEGG or MetaCyc, so a group may be only a fragment of its pathway.

1. ATP: 4-(Cytidine 5'-diphospho)-2-C-methyl-D-erythritol, EC 2.7.1.148
   4--cytidine5-diphospho-2-C-methyl-D-erythritol + ATP ⇌ 2-phospho-4--cytidine5-diphospho-2-C-methyl-D-erythritol + ADP  (cytosol_0)
   Genes: kb|g.261652.CDS.701

2. 2-Phospho-4-(cytidine 5'-diphospho)-2-C-methyl-D-erythritol, EC 4.6.1.12
   2-phospho-4--cytidine5-diphospho-2-C-methyl-D-erythritol ⇌ 2-C-methyl-D-erythritol2-4-cyclodiphosphate + CMP  (cytosol_0)
   Genes: kb|g.261652.CDS.510

3. isopentenyl-diphosphate:NAD(P)+ oxidoreductase, EC 1.17.1.2
   H+ + 1-Hydroxy-2-methyl-2-butenyl 4-diphosphate + NADPH → Isopentenyldiphosphate + NADP + H2O  (cytosol_0)
   Genes: kb|g.261652.CDS.836

4. di-trans,poly-cis-Decaprenyl-diphosphate:isopentenyl-diphosphate, EC 2.5.1.31
   7 Isopentenyldiphosphate + trans,trans,cis-Geranylgeranyl diphosphate → Bactoprenyl diphosphate + 7 PPi  (cytosol_0)
   Genes: kb|g.261652.CDS.980 or kb|g.261652.CDS.946

5. dimethyallyl diphosphate:NADP+ oxidoreductase, EC 1.17.1.2
   H+ + 1-Hydroxy-2-methyl-2-butenyl 4-diphosphate + NADPH → NADP + H2O + DMAPP  (cytosol_0)
   Genes: kb|g.261652.CDS.836

6. 1-Deoxy-D-xylulose-5-phosphate isomeroreductase, EC 1.1.1.267
   NADP + 2-C-methyl-D-erythritol4-phosphate ⇌ H+ + 1-deoxy-D-xylulose5-phosphate + NADPH  (cytosol_0)
   Genes: kb|g.261652.CDS.22

7. 1-hydroxy-2-methyl-2-(E)-butenyl 4-diphosphate reductase (ipdp), EC 1.17.1.2
   H+ + NADH + 1-Hydroxy-2-methyl-2-butenyl 4-diphosphate → Isopentenyldiphosphate + H2O + NAD  (cytosol_0)
   Genes: kb|g.261652.CDS.836

8. 1-hydroxy-2-methyl-2-(E)-butenyl 4-diphosphate reductase (dmpp), EC 1.17.1.2
   H+ + NADH + 1-Hydroxy-2-methyl-2-butenyl 4-diphosphate → H2O + NAD + DMAPP  (cytosol_0)
   Genes: kb|g.261652.CDS.836

Genes: kb|g.261652.CDS.510, kb|g.261652.CDS.701, kb|g.261652.CDS.980, kb|g.261652.CDS.946, kb|g.261652.CDS.836, kb|g.261652.CDS.22